Pyruvate metabolism in an organism or community that the file does not name
Subsystem of SRR9220400.asm1 (Gibbons-Lab/2021_microbiome_course_data), a genome-scale metabolic model of an organism or community that the file does not name. It holds 20 reactions and 41 genes.
The model file names no subsystems; reactions are grouped by the subsystem or pathway that their identifiers have in BiGG, VMH, KEGG or MetaCyc, so a group may be only a fragment of its pathway.

- Acetate + ATP ⇌ Acetyl-adenylate + Diphosphate in the cytosol. AADb, encoded by k141_132_130.
- Acetyl-adenylate + CoA ⇌ Acetyl-CoA + AMP in the cytosol. AADa, encoded by k141_132_130.
- Acetaldehyde + CoA + NAD+ ⇌ Acetyl-CoA + H+ + NADH in the cytosol. Acetaldehyde dehydrogenase (acetylating) (EC 1.2.1.10), encoded by k141_115_54 or k141_154_136 or k141_16_20 or k141_177_6.
- Acetyl-CoA + Phosphate ⇌ Acetyl phosphate + CoA in the cytosol. Phosphotransacetylase (EC 2.3.1.8), encoded by k141_115_178 or k141_115_46 or k141_115_51.
- Acetate + ATP ⇌ Acetyl phosphate + ADP in the cytosol. Acetate kinase (EC 2.7.2.1, 2.7.2.15), encoded by k141_115_179 or k141_130_239 or k141_177_102.
- Acetate + Succinyl-CoA ⇌ Acetyl-CoA + Succinate in the cytosol. Succinyl-CoA:acetate CoA transferase (EC 2.8.3.18), encoded by k141_108_67.
- Hydroxy ethyl Thiamin diphosphate + Lipoamide ⇌ S-Acetyldihydrolipoamide + Thiamine diphosphate in the cytosol. 2-alpha-Hydroxyethylthiamine diphosphate lipoamide, encoded by k141_139_277.
- Acetate + ATP + CoA → Acetyl-CoA + AMP + Diphosphate in the cytosol. Acetyl-CoA synthetase (EC 6.2.1.1), encoded by k141_132_130.
- L-Lactaldehyde + NAD+ ⇌ H+ + Methylglyoxal + NADH in the cytosol. Alcohol dehydrogenase (L-lactaldehyde) (EC 1.1.1.21, 1.1.1.6, 1.1.1.78), encoded by k141_105_5 or k141_154_131.
- Acetol cytosol + H+ + NADPH → (S)-Propane-1,2-diol + NADP+ in the cytosol. Aldose reductase (acetol), encoded by k141_16_20 or k141_177_7.
- FAD + L-Malate → FADH2 + Oxaloacetate in the cytosol. (S)-Malate:(acceptor) oxidoreductase (EC 1.1.5.4), encoded by k141_103_142.
- H+ + Oxaloacetate → CO2 + Pyruvate in the cytosol. Oxaloacetate decarboxylase (EC 1.1.1.38, 1.1.1.40, 4.1.1.3), encoded by k141_115_46 or k141_130_240.
- D-Lactate + NAD+ ⇌ H+ + NADH + Pyruvate in the cytosol. D-lactate dehydrogenase (EC 1.1.1.28), encoded by k141_103_67 or k141_105_32 or k141_26_89.
- CoA + Pyruvate → Acetyl-CoA + Formate in the cytosol. Pyruvate formate lyase (EC 2.3.1.54), encoded by k141_15_9 or k141_23_8 or k141_71_121 or (k141_152_22 and k141_152_23) or (k141_152_23 and k141_71_121) or (k141_15_9 and k141_23_7) or (k141_177_101 and k141_23_7) or (k141_23_7 and k141_23_8) or (k141_71_121 and k141_71_122) or (k141_15_9 and k141_23_7 and k141_23_8).
- CoA + Flavodoxin (oxidized) - obsolete + H+ + Pyruvate → Acetyl-CoA + CO2 + Flavodoxin (reduced) - obsolete in the cytosol. Pyruvate flavodoxin oxidoreductase (EC 1.2.7.-, 1.2.7.1), encoded by (k141_108_93 and k141_26_86) or (k141_26_86 and k141_51_117).
- Reduced glutathione + D-Lactaldehyde + NAD+ ⇌ H+ + (R)-S-Lactoylglutathione + NADH in the cytosol. D-Lactaldehyde NAD+ oxidoreductase (glutathione-formylating), encoded by k141_154_131.
- 2 Ferricytochrome c C42H52FeN8O6S2 + L-Lactate → 2 Ferrocytochrome c C42H53FeN8O6S2 + Pyruvate in the cytosol. L LACD, encoded by k141_129_60.
- ATP [cytosol] + H2O [cytosol] + Sodium [cytosol] → ADP [cytosol] + H+ [cytosol] + Sodium [extracellular space] + Phosphate [cytosol]. Sodium transport out via ABC system (EC 3.6.3.15, 3.6.3.7), encoded by k141_41_45.
- Acetaldehyde + H+ + NADH ⇌ Ethanol + NAD+ in the cytosol. Alcohol dehydrogenase  reverse rxn  acetaldehyde   ethanol (EC 1.1.1.1, 1.1.1.71), encoded by k141_0_97 or k141_129_45 or k141_132_149 or k141_154_131 or k141_154_161 or k141_177_229 or k141_22_16.
- Ethanol + NAD+ ⇌ Acetaldehyde + H+ + NADH in the cytosol. Alcohol dehydrogenase (ethanol) (EC 1.1.1.1, 1.1.1.71), encoded by k141_115_56 or k141_129_45 or k141_154_131 or k141_16_20 or k141_22_16.

Genes: k141_132_130, k141_115_54, k141_154_136, k141_16_20, k141_177_6, k141_115_179, k141_130_239, k141_177_102, k141_139_277, k141_105_5, k141_154_131, k141_0_97, k141_129_45, k141_132_149, k141_154_161, k141_177_229, k141_22_16, k141_115_56, k141_177_7, k141_103_142, k141_103_67, k141_105_32, k141_26_89, k141_129_60, k141_41_45, k141_115_46, k141_130_240, k141_15_9, k141_23_8, k141_71_121, k141_152_22, k141_152_23, k141_23_7, k141_177_101, k141_71_122, k141_108_93, k141_26_86, k141_51_117, k141_115_178, k141_115_51, k141_108_67